Styrene degradation - Klebsiella pneumoniae subsp. pneumoniae NTUH-K2044 (serotype K1)
KEGG pathway kpu00643
Organism: Klebsiella pneumoniae subsp. pneumoniae NTUH-K2044 (serotype K1) (Prokaryotes > Bacteria > Enterobacteria > Klebsiella)
Derived from the reference map by orthology, which does not show that the pathway is active here.
Class: Metabolism > Xenobiotics biodegradation and metabolism

[Reactions]
4-Fumarylacetoacetate => Fumarate + Acetoacetate. Acetoacetate + Fumarate <=> 4-Fumarylacetoacetate + H2O (R01364, EC 3.7.1.2). Catalysed by fumarylacetoacetate (FAA) hydrolase: KP1_4222.
Lactoyl-CoA => (S)-Lactate. Lactoyl-CoA + Acetate <=> (S)-Lactate + Acetyl-CoA (R05508, EC 2.8.3.1). Catalysed by propionate CoA-transferase: KP1_2747.
Phenylacetaldehyde => Phenylacetic acid. Phenylacetaldehyde + NAD+ + H2O <=> Phenylacetic acid + NADH + H+ (R02536, EC 1.2.1.39). Catalysed by phenylacetaldehyde dehydrogenase: KP1_1463, feaB (KP1_2465).
Phenylacetonitrile => Phenylacetic acid. Phenylacetonitrile + 2 H2O <=> Phenylacetic acid + Ammonia (R07855, EC 3.5.5.1). Catalysed by nitrilase: KP1_p234.
